One subsystem of Model Exported from COBRA Toolbox (emilpaulitz/PCM), a genome-scale metabolic model of an organism or community that the file does not name: 4 reactions.

1. L-asparagine hydro-lyase (3-cyanoalanine-forming), EC 3.5.5.4, 4.2.1.65
   H2O, water + 3-Cyano-L-alanine + 0.44804 prot_standard → L-Asparagine  (chloroplast)
   Note: Evidence and GPR from Uniprot or BRENDA

2. L-cysteine hydrogen-sulfide-lyase (adding HCN), EC 4.4.1.9
   Cysteine + Hydrogen cyanide + 0.44804 prot_standard → H+, proton + 3-Cyano-L-alanine + Hydrosulfide  (chloroplast)
   Note: Evidence and GPR from Uniprot or BRENDA

3. L-cysteine hydrogen-sulfide-lyase (adding HCN) (reversible), EC 4.4.1.9
   H+, proton + 3-Cyano-L-alanine + Hydrosulfide + 0.44804 prot_standard → Cysteine + Hydrogen cyanide  (chloroplast)
   Note: Evidence and GPR from Uniprot or BRENDA

Boundary reactions, chloroplast, leaves the system: Hydrogen cyanide.

Subsystem: HCN detoxification